# Aminoacyl-tRNA biosynthesis - Sinorhizobium meliloti AK83
KEGG pathway smk00970
Organism: Sinorhizobium meliloti AK83 (Prokaryotes > Bacteria > Alphaproteobacteria > Sinorhizobium)
Genes are placed on KEGG's reference pathway by orthology. The organism may not use every step.
Class: Genetic Information Processing > Translation

Reactions
L-Tyrosine => L-Tyrosyl-tRNA(Tyr). ATP + L-Tyrosine + tRNA(Tyr) <=> AMP + Diphosphate + L-Tyrosyl-tRNA(Tyr) (R02918, EC 6.1.1.1). Catalysed by tyrosyl-tRNA synthetase: Sinme_1644.
L-Alanine => L-Alanyl-tRNA. ATP + L-Alanine + tRNA(Ala) <=> AMP + Diphosphate + L-Alanyl-tRNA (R03038, EC 6.1.1.7). Catalysed by alanyl-tRNA synthetase: Sinme_1703.
L-Arginine => L-Arginyl-tRNA(Arg). ATP + L-Arginine + tRNA(Arg) <=> AMP + Diphosphate + L-Arginyl-tRNA(Arg) (R03646, EC 6.1.1.19). Catalysed by arginyl-tRNA synthetase: Sinme_1325.
L-Asparaginyl-tRNA(Asn) => L-Aspartyl-tRNA(Asn). L-Asparaginyl-tRNA(Asn) + L-Glutamate + Orthophosphate + ADP <=> L-Aspartyl-tRNA(Asn) + L-Glutamine + ATP + H2O (R04212, EC 6.3.5.6). Catalysed by aspartyl-tRNA(Asn)/glutamyl-tRNA(Gln) amidotransferase subunit A: Sinme_1107, Sinme_3147, Sinme_3533; aspartyl-tRNA(Asn)/glutamyl-tRNA(Gln) amidotransferase subunit B: Sinme_1109; aspartyl-tRNA(Asn)/glutamyl-tRNA(Gln) amidotransferase subunit C: Sinme_1106.
L-Cysteine => L-Cysteinyl-tRNA(Cys). ATP + L-Cysteine + tRNA(Cys) <=> AMP + Diphosphate + L-Cysteinyl-tRNA(Cys) (R03650, EC 6.1.1.16). Catalysed by cysteinyl-tRNA synthetase: Sinme_0907.
Glutaminyl-tRNA => L-Glutamyl-tRNA(Gln). Glutaminyl-tRNA + L-Glutamate + Orthophosphate + ADP <=> L-Glutamyl-tRNA(Gln) + L-Glutamine + ATP + H2O (R03905, EC 6.3.5.7). Catalysed by aspartyl-tRNA(Asn)/glutamyl-tRNA(Gln) amidotransferase subunit A: Sinme_1107, Sinme_3147, Sinme_3533; aspartyl-tRNA(Asn)/glutamyl-tRNA(Gln) amidotransferase subunit B: Sinme_1109; aspartyl-tRNA(Asn)/glutamyl-tRNA(Gln) amidotransferase subunit C: Sinme_1106.
Glycine => Glycyl-tRNA(Gly). ATP + Glycine + tRNA(Gly) <=> AMP + Diphosphate + Glycyl-tRNA(Gly) (R03654, EC 6.1.1.14). Catalysed by glycyl-tRNA synthetase alpha chain: Sinme_0558; glycyl-tRNA synthetase beta chain: Sinme_0562.
L-Histidine => L-Histidyl-tRNA(His). ATP + L-Histidine + tRNA(His) <=> AMP + Diphosphate + L-Histidyl-tRNA(His) (R03655, EC 6.1.1.21). Catalysed by histidyl-tRNA synthetase: Sinme_0496.
L-Isoleucine => L-Isoleucyl-tRNA(Ile). ATP + L-Isoleucine + tRNA(Ile) <=> AMP + Diphosphate + L-Isoleucyl-tRNA(Ile) (R03656, EC 6.1.1.5). Catalysed by isoleucyl-tRNA synthetase: Sinme_0506.
L-Leucine => L-Leucyl-tRNA. ATP + L-Leucine + tRNA(Leu) <=> AMP + Diphosphate + L-Leucyl-tRNA (R03657, EC 6.1.1.4). Catalysed by leucyl-tRNA synthetase: Sinme_3322.
L-Lysine => L-Lysyl-tRNA. ATP + L-Lysine + tRNA(Lys) <=> AMP + Diphosphate + L-Lysyl-tRNA (R03658, EC 6.1.1.6). Catalysed by lysyl-tRNA synthetase, class II: Sinme_2958.
L-Methionine => L-Methionyl-tRNA. ATP + L-Methionine + tRNA(Met) <=> AMP + Diphosphate + L-Methionyl-tRNA (R03659, EC 6.1.1.10). Catalysed by methionyl-tRNA synthetase: Sinme_1500.
L-Methionyl-tRNA + 10-Formyltetrahydrofolate <=> Tetrahydrofolate + N-Formylmethionyl-tRNA (R03940, EC 2.1.2.9). Catalysed by methionyl-tRNA formyltransferase: Sinme_0053, Sinme_6914.
L-Phenylalanine => L-Phenylalanyl-tRNA(Phe). ATP + L-Phenylalanine + tRNA(Phe) <=> AMP + Diphosphate + L-Phenylalanyl-tRNA(Phe) (R03660, EC 6.1.1.20). Catalysed by phenylalanyl-tRNA synthetase alpha chain: Sinme_3615; phenylalanyl-tRNA synthetase beta chain: Sinme_3616.
L-Proline => L-Prolyl-tRNA(Pro). ATP + L-Proline + tRNA(Pro) <=> AMP + Diphosphate + L-Prolyl-tRNA(Pro) (R03661, EC 6.1.1.15). Catalysed by prolyl-tRNA synthetase: Sinme_1082.
L-Serine => L-Seryl-tRNA(Ser). ATP + L-Serine + tRNA(Ser) <=> AMP + Diphosphate + L-Seryl-tRNA(Ser) (R03662, EC 6.1.1.11). Catalysed by seryl-tRNA synthetase: Sinme_1334.
L-Threonine => L-Threonyl-tRNA(Thr). ATP + L-Threonine + tRNA(Thr) <=> AMP + Diphosphate + L-Threonyl-tRNA(Thr) (R03663, EC 6.1.1.3). Catalysed by threonyl-tRNA synthetase: Sinme_1225.
L-Tryptophan => L-Tryptophanyl-tRNA(Trp). ATP + L-Tryptophan + tRNA(Trp) <=> AMP + Diphosphate + L-Tryptophanyl-tRNA(Trp) (R03664, EC 6.1.1.2). Catalysed by tryptophanyl-tRNA synthetase: Sinme_0032.
L-Valine => L-Valyl-tRNA(Val). ATP + L-Valine + tRNA(Val) <=> AMP + Diphosphate + L-Valyl-tRNA(Val) (R03665, EC 6.1.1.9). Catalysed by valyl-tRNA synthetase: Sinme_1318.
L-Aspartate => L-Aspartyl-tRNA(Asp). tRNA(Asp) + L-Aspartate + ATP <=> L-Aspartyl-tRNA(Asp) + Diphosphate + AMP (R05577, EC 6.1.1.12). Catalysed by aspartyl-tRNA synthetase: Sinme_0991.
L-Glutamate => L-Glutamyl-tRNA(Glu). tRNA(Glu) + L-Glutamate + ATP <=> L-Glutamyl-tRNA(Glu) + Diphosphate + AMP (R05578, EC 6.1.1.17). Catalysed by glutamyl-tRNA synthetase: Sinme_2957.
L-Serine => L-Seryl-tRNA(Sec). ATP + L-Serine + tRNA(Sec) <=> AMP + Diphosphate + L-Seryl-tRNA(Sec) (R08218, EC 6.1.1.11). Catalysed by seryl-tRNA synthetase: Sinme_1334.
L-Seryl-tRNA(Sec) => L-Selenocysteinyl-tRNA(Sec). L-Seryl-tRNA(Sec) + Selenophosphoric acid <=> L-Selenocysteinyl-tRNA(Sec) + Orthophosphate (R08219, EC 2.9.1.1). Catalysed by L-seryl-tRNA(Ser) seleniumtransferase: Sinme_5501.

Other genes on the map
Sinme_R0023: tRNA-Ala [K14218]
Sinme_R0041: tRNA-Ala [K14218]
Sinme_R0051: tRNA-Ala [K14218]
Sinme_R0059: tRNA-Ala [K14218]
Sinme_R0065: tRNA-Ala [K14218]
Sinme_R0001: tRNA-Arg [K14219]
Sinme_R0028: tRNA-Arg [K14219]
Sinme_R0054: tRNA-Arg [K14219]
Sinme_R0067: tRNA-Arg [K14219]
Sinme_R0025: tRNA-Asn [K14220]
Sinme_R0013: tRNA-Asp [K14221]
Sinme_R0014: tRNA-Asp [K14221]
Sinme_R0024: tRNA-Cys [K14222]
Sinme_R0007: tRNA-Gln [K14223]
Sinme_R0008: tRNA-Gln [K14223]
Sinme_R0030: tRNA-Glu [K14224]
Sinme_R0031: tRNA-Glu [K14224]
Sinme_R0032: tRNA-Glu [K14224]
Sinme_R0033: tRNA-Glu [K14224]
Sinme_R0003: tRNA-Gly [K14225]
Sinme_R0017: tRNA-Gly [K14225]
Sinme_R0056: tRNA-Gly [K14225]
Sinme_R0006: tRNA-His [K14226]
Sinme_R0042: tRNA-Ile [K14227]
Sinme_R0052: tRNA-Ile [K14227]
Sinme_R0058: tRNA-Ile [K14227]
Sinme_R0019: tRNA-Leu [K14228]
Sinme_R0020: tRNA-Leu [K14228]
Sinme_R0026: tRNA-Leu [K14228]
Sinme_R0044: tRNA-Leu [K14228]
Sinme_R0066: tRNA-Leu [K14228]
Sinme_R0027: tRNA-Lys [K14229]
Sinme_R0034: tRNA-Lys [K14229]
Sinme_R0037: tRNA-Met [K14230]
Sinme_R0038: tRNA-Met [K14230]
Sinme_R0045: tRNA-Met [K14230]
Sinme_R0048: tRNA-Met [K14230]
Sinme_R0062: tRNA-Met [K14230]
Sinme_R0005: tRNA-Phe [K14231]
Sinme_R0009: tRNA-Pro [K14232]
Sinme_R0011: tRNA-Pro [K14232]
Sinme_R0029: tRNA-Pro [K14232]
Sinme_R0010: tRNA-Ser [K14233]
Sinme_R0021: tRNA-Ser [K14233]
Sinme_R0022: tRNA-Ser [K14233]
Sinme_R0055: tRNA-Ser [K14233]
Sinme_R0063: tRNA-Ser [K14233]
Sinme_R0002: tRNA-Thr [K14234]
Sinme_R0004: tRNA-Thr [K14234]
Sinme_R0015: tRNA-Thr [K14234]
Sinme_R0018: tRNA-Trp [K14235]
Sinme_R0016: tRNA-Tyr [K14236]
Sinme_R0012: tRNA-Val [K14237]
Sinme_R0047: tRNA-Val [K14237]
Sinme_R0069: tRNA-OTHER [K14237]
Sinme_R0068: tRNA-Sec [K14238]
